# Cell cycle - Caulobacter - Bradyrhizobium sp. BWA-3-5
KEGG pathway brab04112
Organism: Bradyrhizobium sp. BWA-3-5 (Prokaryotes > Bacteria > Alphaproteobacteria > Bradyrhizobium)
Projected from a reference pathway through KEGG orthologs, so not all of it need apply to this organism.
Only part of this genome's gene assignments is listed here.
Class: Cellular Processes > Cell growth and death

Cell cycle progression of Caulobacter crescentus is implemented by an elaborate transcriptional regulatory network. During the life cycle, Caulobacter divides asymmetrically producing two distinct cell types with specialized development programs. The sessile stalked cell immediately initiates a new round of division cycle, whereas the motile swarmer cell remains in the G1 phase for a defined interval before differentiating into the stalked cell and entering into the S phase. The division process is centered around three master regulator proteins, DnaA, GcrA, and CtrA. DnaA and GcrA together drive the synthesis of proteins needed to complete DNA replication. CtrA controls the transcription of a diverse group of genes, which are required for essential morphological, metabolic, and cell cycle events.

Interactions and regulation (reference wiring, genes placed by orthology):
Key: -> activation, -| inhibition, => induced expression, =| repressed expression, --- binding, -+- dissociation, ..> indirect effect, -/- lost interaction, ... state change.
dnaA => RX331_03530 [podJ]

Genes:
lon (RX331_17500): ATP-dependent Lon protease [K01338; EC 3.4.21.53]
dnaA (RX331_00005): chromosomal replication initiator protein [K02313]
murG (RX331_08100): UDP-N-acetylglucosamine--N-acetylmuramyl-(pentapeptide) pyrophosphoryl-undecaprenol N-acetylglucosamine transferase [K02563; EC 2.4.1.227]
RX331_08175: Flp family type IVb pilin [K02651]
RX331_19965: Flp family type IVb pilin [K02651]
ftsZ (RX331_08130): cell division protein FtsZ [K03531]
ftsZ (RX331_15695): cell division protein FtsZ [K03531]
ftsW (RX331_08095): peptidoglycan glycosyltransferase [K03588; EC 2.4.99.28]
RX331_08120: cell division protein FtsQ/DivIB [K03589]
ftsA (RX331_08125): cell division protein FtsA [K03590]
rseP (RX331_17850): regulator of sigma E protease [K11749; EC 3.4.24.-]
RX331_03530: hypothetical protein [K13582]
